AGORA2 Lactobacillus crispatus 214 1: Peptide metabolism
Organism: Lactobacillus crispatus 214 1
18 reactions and 2 genes.
Reactions are grouped by the subsystem they have in other AGORA2 strains.

- L-alanyl-L-aspartate + H2O <=> L-alanine + L-aspartate in the cytoplasm. Hydrolysis of L-alanyl-L-aspartate (EC 3.4.11.23), encoded by HMPREF0891_RS00650 or HMPREF0891_RS02360.
- L-alanyl-L-glutamine + H2O <=> L-alanine + L-glutamine in the cytoplasm. Hydrolysis of L-alanyl-L-glutamine (EC 3.4.11.23), encoded by HMPREF0891_RS00650 or HMPREF0891_RS02360.
- L-alanyl-L-glutamate + H2O <=> L-alanine + L-glutamate in the cytoplasm. Hydrolysis of L-alanyl-L-glutamate (EC 3.4.11.23), encoded by HMPREF0891_RS00650 or HMPREF0891_RS02360.
- L-alanylglycine + H2O <=> L-alanine + Glycine in the cytoplasm. Hydrolysis of L-alanylglycine (EC 3.4.11.23), encoded by HMPREF0891_RS00650 or HMPREF0891_RS02360.
- L-alanyl-L-histidine + H2O <=> L-alanine + L-histidine in the cytoplasm. Hydrolysis of L-alanyl-L-histidine (EC 3.4.11.23), encoded by HMPREF0891_RS00650 or HMPREF0891_RS02360.
- L-alanyl-L-leucine + H2O <=> L-alanine + L-leucine in the cytoplasm. Hydrolysis of L-alanyl-L-leucine (EC 3.4.11.23), encoded by HMPREF0891_RS00650 or HMPREF0891_RS02360.
- L-alanyl-L-threonine + H2O <=> L-alanine + L-threonine in the cytoplasm. Hydrolysis of L-alanyl-L-threonine (EC 3.4.11.23), encoded by HMPREF0891_RS00650 or HMPREF0891_RS02360.
- H2O + L-methionyl-L-alanine <=> L-alanine + L-methionine in the cytoplasm. Hydrolysis of L-methionyl-L-alanine (EC 3.4.11.23), encoded by HMPREF0891_RS00650 or HMPREF0891_RS02360.
- Glycyl-L-methionine + H2O <=> Glycine + L-methionine in the cytoplasm. Hydrolysis of Glycyl-L-methionine (EC 3.4.11.23), encoded by HMPREF0891_RS00650 or HMPREF0891_RS02360.
- Glycyl-L-asparagine + H2O <=> L-asparagine + Glycine in the cytoplasm. Hydrolysis of Glycyl-L-asparagine (EC 3.4.11.23), encoded by HMPREF0891_RS00650 or HMPREF0891_RS02360.
- Glycyl-L-aspartate + H2O <=> L-aspartate + Glycine in the cytoplasm. Hydrolysis of Glycyl-L-aspartate (EC 3.4.11.23), encoded by HMPREF0891_RS00650 or HMPREF0891_RS02360.
- Glycyl-L-glutamine + H2O <=> L-glutamine + Glycine in the cytoplasm. Hydrolysis of Glycyl-L-glutamine (EC 3.4.11.23), encoded by HMPREF0891_RS00650 or HMPREF0891_RS02360.
- Glycyl-L-glutamate + H2O <=> L-glutamate + Glycine in the cytoplasm. Hydrolysis of Glycyl-L-glutamate (EC 3.4.11.23), encoded by HMPREF0891_RS00650 or HMPREF0891_RS02360.
- Glycylleucine + H2O <=> Glycine + L-leucine in the cytoplasm. Hydrolysis of Glycylleucine (EC 3.4.11.2), encoded by HMPREF0891_RS00650 or HMPREF0891_RS02360.
- Glycylphenylalanine + H2O <=> Glycine + L-phenylalanine in the cytoplasm. Hydrolysis of Glycylphenylalanine (EC 3.4.11.2), encoded by HMPREF0891_RS00650 or HMPREF0891_RS02360.
- Glycylproline + H2O <=> Glycine + L-proline in the cytoplasm. Hydrolysis of Prolylglycine (EC 3.4.13.18), encoded by HMPREF0891_RS00650 or HMPREF0891_RS02360.
- Glycyl-L-tyrosine + H2O <=> Glycine + L-tyrosine in the cytoplasm. Hydrolysis of Glycyl-L-tyrosine (EC 3.4.11.23), encoded by HMPREF0891_RS00650 or HMPREF0891_RS02360.
- Gly-Cys + H2O => L-cysteine + Glycine in the cytoplasm. Gly-Cys aminopeptidase, encoded by HMPREF0891_RS00650 or HMPREF0891_RS02360.